phospholipases in an organism or community that the file does not name
Subsystem of ecoli_k12_genome (kshitijtandon/fisabio-gapseq-workshop), a genome-scale metabolic model of an organism or community that the file does not name. It holds 49 reactions and 1 gene.

- H2O + Phosphatidylethanolamine ⇌ H+ + Carboxylic acid + L-1-Lysophosphatidylethanolamine in the cytosol. Phosphatidylethanolamine 1-acylhydrolase (EC 3.1.1.32), encoded by NP_418265.1.
- H2O + Lecithin ⇌ H+ + Carboxylic acid + 2-Lysolecithin in the cytosol. Phosphatidylcholine 2-acylhydrolase (EC 3.1.1.4), encoded by NP_418265.1.
- H2O + Lecithin ⇌ H+ + Carboxylic acid + 3-Lysolecithin in the cytosol. Phosphatidylcholine 1-acylhydrolase (EC 3.1.1.32), encoded by NP_418265.1.
- H2O + Plasmenylethanolamine ⇌ H+ + Carboxylic acid + 1-Alkenylglycerophosphoethanolamine in the cytosol. Plasmenylethanolamine 2-acylhydrolase (EC 3.1.1.4), encoded by NP_418265.1.
- H2O + 1-Radyl-2-acyl-sn-glycero-3-phosphocholine ⇌ H+ + Carboxylic acid + 1-Alkyl-sn-glycero-3-phosphocholine in the cytosol. Plasmanylcholine 2-acylhydrolase (EC 3.1.1.4), encoded by NP_418265.1.
- H2O + Plasmenylcholine ⇌ H+ + Carboxylic acid + 1-Alkenylglycerophosphocholine in the cytosol. Plasmenylcholine 2-acylhydrolase (EC 3.1.1.4), encoded by NP_418265.1.
- H2O + Plasmenylcholine ⇌ H+ + Alkanate + 1-Alkenylglycerophosphocholine in the cytosol. Plasmenylcholine 2-acylhydrolase (EC 3.1.1.4), encoded by NP_418265.1.
- 3-Lysolecithin + Fatty acid → H2O + Lecithin in the cytosol. Phosphatidylcholine 1-acylhydrolase (EC 3.1.1.32), encoded by NP_418265.1.
- H2O + 1,2-didodecanoyl-sn-glycerol 3-phosphate → H+ + ddca + 2-dodecanoyl-sn-glycerol 3-phosphate in the cytosol. Phospholipase A1 (phosphatidate, n-C12:0) (periplasm) (EC 3.1.1.32), encoded by NP_418265.1.
- H2O + 1,2-ditetradecanoyl-sn-glycerol 3-phosphate → H+ + Myristic acid + 2-tetradecanoyl-sn-glycerol 3-phosphate in the cytosol. Phospholipase A1 (phosphatidate, n-C14:0) (periplasm) (EC 3.1.1.32), encoded by NP_418265.1.
- H2O + 1,2-ditetradec-7-enoyl-sn-glycerol 3-phosphate → H+ + tetradecenoate + 2-tetradec-7-enoyl-sn-glycerol 3-phosphate in the cytosol. Phospholipase A1 (phosphatidate, n-C14:1) (periplasm) (EC 3.1.1.32), encoded by NP_418265.1.
- H2O + 1,2-dihexadecanoyl-sn-glycerol 3-phosphate → H+ + Palmitate + 2-hexadecanoyl-sn-glycerol 3-phosphate in the cytosol. Phospholipase A1 (phosphatidate, n-C16:0) (periplasm) (EC 3.1.1.32), encoded by NP_418265.1.
- H2O + 1,2-dihexadec-9-enoyl-sn-glycerol 3-phosphate → H+ + hexadecenoate + 2-hexadec-9-enoyl-sn-glycerol 3-phosphate in the cytosol. Phospholipase A1 (phosphatidate, n-C16:1) (periplasm) (EC 3.1.1.32), encoded by NP_418265.1.
- H2O + 1,2-dioctadecanoyl-sn-glycerol 3-phosphate → H+ + ocdca + 2-octadecanoyl-sn-glycerol 3-phosphate in the cytosol. Phospholipase A1 (phosphatidate, n-C18:0) (periplasm) (EC 3.1.1.32), encoded by NP_418265.1.
- H2O + 1,2-dioctadec-11-enoyl-sn-glycerol 3-phosphate → H+ + octadecenoate + 2-octadec-11-enoyl-sn-glycerol 3-phosphate in the cytosol. Phospholipase A1 (phosphatidate, n-C18:1) (periplasm) (EC 3.1.1.32), encoded by NP_418265.1.
- H2O + phosphatidylethanolamine didodecanoyl → H+ + ddca + 2-Acyl-sn-glycero-3-phosphoethanolamine dodecanoyl in the cytosol. Phospholipase A1 (phosphatidylethanolamine, n-C12:0) (periplasm) (EC 3.1.1.32), encoded by NP_418265.1.
- H2O + phosphatidylethanolamine ditetradecanoyl → H+ + Myristic acid + 2-Acyl-sn-glycero-3-phosphoethanolamine tetradecanoyl in the cytosol. Phospholipase A1 (phosphatidylethanolamine, n-C14:0) (periplasm) (EC 3.1.1.32), encoded by NP_418265.1.
- H2O + phosphatidylethanolamine ditetradec-7-enoyl → H+ + tetradecenoate + 2-Acyl-sn-glycero-3-phosphoethanolamine tetradec-7-enoyl in the cytosol. Phospholipase A1 (phosphatidylethanolamine, n-C14:1) (periplasm) (EC 3.1.1.32), encoded by NP_418265.1.
- H2O + phosphatidylethanolamine dihexadecanoyl → H+ + Palmitate + 2-Acyl-sn-glycero-3-phosphoethanolamine (n-C16:0) in the cytosol. Phospholipase A1 (phosphatidylethanolamine, n-C16:0) (periplasm) (EC 3.1.1.32), encoded by NP_418265.1.
- H2O + phosphatidylethanolamine dihexadec-9enoyl → H+ + hexadecenoate + 2-Acyl-sn-glycero-3-phosphoethanolamine hexadec-9-enoyl in the cytosol. Phospholipase A1 (phosphatidylethanolamine, n-C16:1) (periplasm) (EC 3.1.1.32), encoded by NP_418265.1.
- H2O + phosphatidylethanolamine dioctadecanoyl → H+ + ocdca + 2-Acyl-sn-glycero-3-phosphoethanolamine (n-C18:0) in the cytosol. Phospholipase A1 (phosphatidylethanolamine, n-C18:0) (periplasm) (EC 3.1.1.32), encoded by NP_418265.1.
- H2O + phosphatidylethanolamine dioctadec-11-enoyl → H+ + octadecenoate + 2-Acyl-sn-glycero-3-phosphoethanolamine octadec-11-enoyl in the cytosol. Phospholipase A1 (phosphatidylethanolamine, n-C18:1) (periplasm) (EC 3.1.1.32), encoded by NP_418265.1.
- H2O + Phosphatidylglycerol didodecanoyl → H+ + ddca + 2-Acyl-sn-glycero-3-phosphoglycerol dodecanoyl in the cytosol. Phospholipase A1 (phosphatidylglycerol, n-C12:0) (periplasm) (EC 3.1.1.32), encoded by NP_418265.1.
- H2O + Phosphatidylglycerol ditetradecanoyl → H+ + Myristic acid + 2-Acyl-sn-glycero-3-phosphoglycerol tetradecanoyl in the cytosol. Phospholipase A1 (phosphatidylglycerol, n-C14:0) (periplasm) (EC 3.1.1.32), encoded by NP_418265.1.
- H2O + Phosphatidylglycerol ditetradec-7-enoyl → H+ + tetradecenoate + 2-Acyl-sn-glycero-3-phosphoglycerol tetradec-7-enoyl in the cytosol. Phospholipase A1 (phosphatidylglycerol, n-C14:1) (periplasm) (EC 3.1.1.32), encoded by NP_418265.1.
- H2O + Phosphatidylglycerol dihexadecanoyl → H+ + Palmitate + 2-Acyl-sn-glycero-3-phosphoglycerol hexadecanoyl in the cytosol. Phospholipase A1 (phosphatidylglycerol, n-C16:0) (periplasm) (EC 3.1.1.32), encoded by NP_418265.1.
- H2O + Phosphatidylglycerol dihexadec-9-enoyl → H+ + hexadecenoate + 2-Acyl-sn-glycero-3-phosphoglycerol hexadec-9-enoyl in the cytosol. Phospholipase A1 (phosphatidylglycerol, n-C16:1) (periplasm) (EC 3.1.1.32), encoded by NP_418265.1.
- H2O + Phosphatidylglycerol dioctadecanoyl → H+ + ocdca + 2-Acyl-sn-glycero-3-phosphoglycerol octadecanoyl in the cytosol. Phospholipase A1 (phosphatidylglycerol, n-C18:0) (periplasm) (EC 3.1.1.32), encoded by NP_418265.1.
- H2O + Phosphatidylglycerol dioctadec-11-enoyl → H+ + octadecenoate + 2-Acyl-sn-glycero-3-phosphoglycerol octadec-11-enoyl in the cytosol. Phospholipase A1 (phosphatidylglycerol, n-C18:1) (periplasm) (EC 3.1.1.32), encoded by NP_418265.1.
- H2O + 1,2-didodecanoyl-sn-glycerol 3-phosphate → 2 H+ + ddca + 1-dodecanoyl-sn-glycerol 3-phosphate in the cytosol. Phospholipase A2 (phosphatidate, n-C12:0) (periplasm) (EC 3.1.1.4), encoded by NP_418265.1.
- H2O + 1,2-ditetradecanoyl-sn-glycerol 3-phosphate → 2 H+ + Myristic acid + 1-tetradecanoyl-sn-glycerol 3-phosphate in the cytosol. Phospholipase A2 (phosphatidate, n-C14:0) (periplasm) (EC 3.1.1.4), encoded by NP_418265.1.
- H2O + 1,2-ditetradec-7-enoyl-sn-glycerol 3-phosphate → H+ + 1-tetradec-7-enoyl-sn-glycerol 3-phosphate + tetradecenoate in the cytosol. Phospholipase A2 (phosphatidate, n-C14:1) (periplasm) (EC 3.1.1.4), encoded by NP_418265.1.
- H2O + 1,2-dihexadecanoyl-sn-glycerol 3-phosphate → H+ + Palmitate + 1-hexadecanoyl-sn-glycerol 3-phosphate in the cytosol. Phospholipase A2 (phosphatidate, n-C16:0) (periplasm) (EC 3.1.1.4), encoded by NP_418265.1.
- H2O + 1,2-dihexadec-9-enoyl-sn-glycerol 3-phosphate → H+ + 1-hexadec-9-enoyl-sn-glycerol 3-phosphate + hexadecenoate in the cytosol. Phospholipase A2 (phosphatidate, n-C16:1) (periplasm) (EC 3.1.1.4), encoded by NP_418265.1.
- H2O + 1,2-dioctadecanoyl-sn-glycerol 3-phosphate → 2 H+ + 1-octadecanoyl-sn-glycerol 3-phosphate + ocdca in the cytosol. Phospholipase A2 (phosphatidate, n-C18:0) (periplasm) (EC 3.1.1.4), encoded by NP_418265.1.
- H2O + 1,2-dioctadec-11-enoyl-sn-glycerol 3-phosphate → H+ + 1-octadec-11-enoyl-sn-glycerol 3-phosphate + octadecenoate in the cytosol. Phospholipase A2 (phosphatidate, n-C18:1) (periplasm) (EC 3.1.1.4), encoded by NP_418265.1.
- H2O + phosphatidylethanolamine didodecanoyl → H+ + ddca + 1-Acyl-sn-glycero-3-phosphoethanolamine dodecanoyl in the cytosol. Phospholipase A2 (phosphatidylethanolamine, n-C12:0) (periplasm) (EC 3.1.1.4), encoded by NP_418265.1.
- H2O + phosphatidylethanolamine ditetradecanoyl → H+ + Myristic acid + 1-Acyl-sn-glycero-3-phosphoethanolamine tetradecanoyl in the cytosol. Phospholipase A2 (phosphatidylethanolamine, n-C14:0) (periplasm) (EC 3.1.1.4), encoded by NP_418265.1.
- H2O + phosphatidylethanolamine ditetradec-7-enoyl → H+ + tetradecenoate + 1-Acyl-sn-glycero-3-phosphoethanolamine tetradec-7-enoyl in the cytosol. Phospholipase A2 (phosphatidylethanolamine, n-C14:1) (periplasm) (EC 3.1.1.4), encoded by NP_418265.1.
- H2O + phosphatidylethanolamine dihexadecanoyl → H+ + Palmitate + 1-Acyl-sn-glycero-3-phosphoethanolamine hexadecanoyl in the cytosol. Phospholipase A2 (phosphatidylethanolamine, n-C16:0) (periplasm) (EC 3.1.1.4), encoded by NP_418265.1.
- H2O + phosphatidylethanolamine dihexadec-9enoyl → H+ + hexadecenoate + 1-Acyl-sn-glycero-3-phosphoethanolamine hexadec-9-enoyl in the cytosol. Phospholipase A2 (phosphatidylethanolamine, n-C16:1) (periplasm) (EC 3.1.1.4), encoded by NP_418265.1.
- H2O + phosphatidylethanolamine dioctadec-11-enoyl → H+ + octadecenoate + L-2-Lysophosphatidylethanolamine in the cytosol. Phospholipase A2 (phosphatidylethanolamine, n-C18:1) (periplasm) (EC 3.1.1.4), encoded by NP_418265.1.
- H2O + Phosphatidylglycerol didodecanoyl → H+ + ddca + 1-Acyl-sn-glycero-3-phosphoglycerol dodecanoyl in the cytosol. Phospholipase A2 (phosphatidylglycerol, n-C12:0) (periplasm) (EC 3.1.1.4), encoded by NP_418265.1.
- H2O + Phosphatidylglycerol ditetradecanoyl → H+ + Myristic acid + 1-Acyl-sn-glycero-3-phosphoglycerol tetradecanoyl in the cytosol. Phospholipase A2 (phosphatidylglycerol, n-C14:0) (periplasm) (EC 3.1.1.4), encoded by NP_418265.1.
- H2O + Phosphatidylglycerol ditetradec-7-enoyl → H+ + tetradecenoate + 1-Acyl-sn-glycero-3-phosphoglycerol tetradec-7-enoyl in the cytosol. Phospholipase A2 (phosphatidylglycerol, n-C14:1) (periplasm) (EC 3.1.1.4), encoded by NP_418265.1.
- H2O + Phosphatidylglycerol dihexadecanoyl → H+ + Palmitate + 1-Acyl-sn-glycero-3-phosphoglycerol hexadecanoyl in the cytosol. Phospholipase A2 (phosphatidylglycerol, n-C16:0) (periplasm) (EC 3.1.1.4), encoded by NP_418265.1.
- H2O + Phosphatidylglycerol dihexadec-9-enoyl → H+ + hexadecenoate + 1-Acyl-sn-glycero-3-phosphoglycerol hexadec-9-enoyl in the cytosol. Phospholipase A2 (phosphatidylglycerol, n-C16:1) (periplasm) (EC 3.1.1.4), encoded by NP_418265.1.
- H2O + Phosphatidylglycerol dioctadecanoyl → H+ + ocdca + 1-Acyl-sn-glycero-3-phosphoglycerol octadecanoyl in the cytosol. Phospholipase A2 (phosphatidylglycerol, n-C18:0) (periplasm) (EC 3.1.1.4), encoded by NP_418265.1.
- H2O + Phosphatidylglycerol dioctadec-11-enoyl → H+ + octadecenoate + 1-Acyl-sn-glycero-3-phosphoglycerol octadec-11-enoyl in the cytosol. Phospholipase A2 (phosphatidylglycerol, n-C18:1) (periplasm) (EC 3.1.1.4), encoded by NP_418265.1.